One subsystem of Rhodosporidium toruloides-GEM_v1.3.0 (SysBioChalmers/MESBcourse), a genome-scale metabolic model of Rhodotorula toruloides NP11: 17 reactions and 8 genes.
The model file names no subsystems; reactions are grouped by the subsystem or pathway that their identifiers have in BiGG, VMH, KEGG or MetaCyc, so a group may be only a fragment of its pathway.

- 0.0843802 prot_M7X8E9 [cytoplasm] + 0.174809 prot_M7XNS5 [cytoplasm] + 2-oxobutanoate [mitochondrion] + H+ [mitochondrion] + pyruvate [mitochondrion] => (S)-2-acetyl-2-hydroxybutanoate [mitochondrion] + carbon dioxide [mitochondrion]. 2-aceto-2-hydroxybutanoate synthase (EC 2.2.1.6), encoded by RHTO_03988 and RHTO_03298. Rhea 27654; KEGG R08648; MetaNetX MNXR95260. Included by getModelFromHomology
- 0.174809 prot_M7XNS5 [cytoplasm] + 2-oxobutanoate [mitochondrion] + H+ [mitochondrion] + pyruvate [mitochondrion] => (S)-2-acetyl-2-hydroxybutanoate [mitochondrion] + carbon dioxide [mitochondrion]. 2-aceto-2-hydroxybutanoate synthase (EC 2.2.1.6), encoded by RHTO_03298. Rhea 27654; KEGG R08648; MetaNetX MNXR95260. Included by getModelFromHomology
- 0.0843802 prot_M7X8E9 [cytoplasm] + 0.174809 prot_M7XNS5 [cytoplasm] + H+ [mitochondrion] + 2 pyruvate [mitochondrion] => 2-acetyllactic acid [mitochondrion] + carbon dioxide [mitochondrion]. acetolactate synthase (EC 2.2.1.6), encoded by RHTO_03988 and RHTO_03298. Rhea 20501; KEGG R00006; MetaNetX MNXR106335. Included by getModelFromHomology
- 0.174809 prot_M7XNS5 [cytoplasm] + H+ [mitochondrion] + 2 pyruvate [mitochondrion] => 2-acetyllactic acid [mitochondrion] + carbon dioxide [mitochondrion]. acetolactate synthase (EC 2.2.1.6), encoded by RHTO_03298. Rhea 20501; KEGG R00006; MetaNetX MNXR106335. Included by getModelFromHomology
- 11.523 prot_M7WL18 + 2 acetyl-CoA => acetoacetyl-CoA + coenzyme A in the cytoplasm. acetyl-CoA C-acetyltransferase (EC 2.3.1.9), encoded by RHTO_02048. Rhea 21036; KEGG R00238; MetaNetX MNXR95194. Included by getModelFromHomology
- 3.22669 prot_M7XBA0 + acetoacetyl-CoA + acetyl-CoA + H2O => 3-hydroxy-3-methylglutaryl-CoA + coenzyme A + H+ in the cytoplasm. hydroxymethylglutaryl CoA synthase (EC 2.3.3.10), encoded by RHTO_02305. Rhea 10188; KEGG R01978; MetaNetX MNXR100660;MNXR107257. Included by getModelFromHomology
- 11.523 prot_M7WL18 [cytoplasm] + 2 acetyl-CoA [mitochondrion] => acetoacetyl-CoA [mitochondrion] + coenzyme A [mitochondrion]. acetyl-CoA C-acetyltransferase (EC 2.3.1.9), encoded by RHTO_02048. Rhea 21036; KEGG R00238; MetaNetX MNXR95194. Included by getModelFromHomology
- 3.22669 prot_M7XBA0 [cytoplasm] + acetoacetyl-CoA [mitochondrion] + acetyl-CoA [mitochondrion] + H2O [mitochondrion] => 3-hydroxy-3-methylglutaryl-CoA [mitochondrion] + coenzyme A [mitochondrion] + H+ [mitochondrion]. hydroxymethylglutaryl CoA synthase (EC 2.3.3.10), encoded by RHTO_02305. Rhea 10188; KEGG R01978; MetaNetX MNXR100660;MNXR107257. Included by getModelFromHomology
- 0.0729185 prot_M7WPN2 + (R,R)-2,3-butanediol + NAD => (R)-acetoin + H+ + NADH in the cytoplasm. (R,R)-butanediol dehydrogenase (EC 1.1.1.4), encoded by RHTO_04102. Rhea 24340; KEGG R02946; MetaNetX MNXR107844;MNXR134334. Included by getModelFromHomology
- 0.0729185 prot_M7WPN2 + (R)-acetoin + H+ + NADH => (R,R)-2,3-butanediol + NAD in the cytoplasm. (R,R)-butanediol dehydrogenase (reversible) (EC 1.1.1.4), encoded by RHTO_04102. Rhea 24340; KEGG R02946; MetaNetX MNXR107844;MNXR134334. Included by getModelFromHomology
- 0.418453 prot_M7WPN2 + (R)-acetoin + NAD => H+ + NADH + diacetyl in the cytoplasm. (R)-Acetoin:NAD+ oxidoreductase (EC 1.1.1.303), encoded by RHTO_04102. Rhea 22900; KEGG R02855;R02343; MetaNetX MNXR95419;MNXR107452. Included by getModelFromHomology
- 0.117723 prot_M7WPN2 + H+ + NADH + diacetyl => (R)-acetoin + NAD in the cytoplasm. (R)-Acetoin:NAD+ oxidoreductase (reversible) (EC 1.1.1.303), encoded by RHTO_04102. Rhea 22900; KEGG R02855;R02343; MetaNetX MNXR95419;MNXR107452. Included by getModelFromHomology
- 0.339182 prot_M7XPG3 + 2-oxoglutarate + gamma-aminobutyrate => L-glutamate + succinic semialdehyde in the cytoplasm. 4-aminobutyrate transaminase (EC 2.6.1.19), encoded by RHTO_00202. Rhea 23352; KEGG R01648; MetaNetX MNXR95186. Included by getModelFromHomology
- 0.296199 prot_M7XNP4 + H+ + L-glutamate => carbon dioxide + gamma-aminobutyrate in the cytoplasm. glutamate decarboxylase (EC 4.1.1.15), encoded by RHTO_01440. Rhea 17785; KEGG R00261; MetaNetX MNXR95942. Included by getModelFromHomology
- 0.708825 prot_M7WSZ7 + H2O + NADP(+) + succinic semialdehyde => 2 H+ + NADPH + succinate in the cytoplasm. succinate-semialdehyde dehydrogenase (NADP) (EC 1.2.1.16), encoded by RHTO_02062. Rhea 13213; KEGG R00714; MetaNetX MNXR104541. Included by getModelFromHomology
- 0.418453 prot_M7WPN2 [cytoplasm] + NAD [nucleus] + (R)-acetoin [nucleus] => H+ [cytoplasm] + diacetyl [nucleus] + NADH [nucleus]. Probable diacetyl reductase [(R)-acetoin forming] 2 (EC 1.1.1.303), encoded by RHTO_04102. Rhea 22900; KEGG R02855;R02343; MetaNetX MNXR95419;MNXR107452. Included by getModelFromHomology
- 0.117723 prot_M7WPN2 [cytoplasm] + H+ [cytoplasm] + diacetyl [nucleus] + NADH [nucleus] => NAD [nucleus] + (R)-acetoin [nucleus]. Probable diacetyl reductase [(R)-acetoin forming] 2 (EC 1.1.1.303) (reversible), encoded by RHTO_04102. Rhea 22900; KEGG R02855;R02343; MetaNetX MNXR95419;MNXR107452. Included by getModelFromHomology

Subsystem: Butanoate metabolism